Fatty acid oxidation in Acinetobacter baumannii AB 909 02 7
Subsystem of AGORA2 Acinetobacter baumannii AB 909 02 7, a genome-scale metabolic model of Acinetobacter baumannii AB 909 02 7, version 2.01. It holds 8 reactions and 11 genes.

1. acetyl-CoA C-acyltransferase (butanoyl-CoA) (r) (ACACT2r), EC 2.3.1.16
   Acetyl-CoA + Butanoyl-CoA <=> 3-Oxohexanoyl-CoA + CoA  (cytosol)
   Genes: (B766_RS0102830 or B766_RS0118785 or B766_RS0112530 or B766_RS0106985 or B766_RS0102875) or (B766_RS0113295 or B766_RS0118785 or B766_RS0102830 or B766_RS0102875 or B766_RS0106985 or B766_RS0105965 or B766_RS0112530 or B766_RS0113500)

2. acetyl-CoA C-acyltransferase (hexanoyl-CoA) (r) (ACACT3r), EC 2.3.1.16
   Acetyl-CoA + Hexanoyl-CoA (n-C6:0CoA) <=> 3-Oxooctanoyl-CoA + CoA  (cytosol)
   Genes: B766_RS0102875 or B766_RS0106985 or B766_RS0112530 or B766_RS0118785 or B766_RS0102830

3. acetyl-CoA C-acyltransferase (octanoyl-CoA) (r) (ACACT4r), EC 2.3.1.16
   Acetyl-CoA + Octanoyl-CoA (n-C8:0CoA) <=> 3-Oxodecanoyl-CoA + CoA  (cytosol)
   Genes: B766_RS0112530 or B766_RS0102875 or B766_RS0106985 or B766_RS0118785 or B766_RS0102830

4. acetyl-CoA C-acyltransferase (decanoyl-CoA) (r) (ACACT5r), EC 2.3.1.16
   Acetyl-CoA + Decanoyl-CoA (n-C10:0CoA) <=> 3-Oxododecanoyl-CoA + CoA  (cytosol)
   Genes: B766_RS0112530 or B766_RS0102875 or B766_RS0106985 or B766_RS0118785 or B766_RS0102830

5. acetyl-CoA C-acyltransferase (dodecanoyl-CoA) (r) (ACACT6r), EC 2.3.1.16
   Acetyl-CoA + Dodecanoyl-CoA (n-C12:0CoA) <=> 3-Oxotetradecanoyl-CoA + CoA  (cytosol)
   Genes: B766_RS0118785 or B766_RS0102830 or B766_RS0112530 or B766_RS0106985 or B766_RS0102875

6. acetyl-CoA C-acyltransferase (tetradecanoyl-CoA) (r) (ACACT7r), EC 2.3.1.16
   Acetyl-CoA + Tetradecanoyl-CoA (n-C14:0CoA) <=> 3-oxopalmitoyl-CoA(4-) + CoA  (cytosol)
   Genes: B766_RS0112530 or B766_RS0106985 or B766_RS0102875 or B766_RS0102830 or B766_RS0118785

7. Acetyl Coenzyme A Acp Transacylase (ACOATA), EC 2.3.1.38
   acyl carrier protein + Acetyl-CoA <=> Acetyl-ACP + CoA  (cytosol)
   Genes: B766_RS0106540 and unknown gene

8. Malonyl Coenzyme A-Acp Transacylase (MCOATA), EC 2.3.1.85
   acyl carrier protein + Malonyl-CoA <=> CoA + Malonyl-[acyl-carrier protein]  (cytosol)
   Genes: B766_RS0109170 or B766_RS0103465